One subsystem of AGORA2 Staphylococcus aureus M0213, a genome-scale metabolic model of Staphylococcus aureus M0213, version 2.01: 5 reactions and 4 genes.

reaction | equation | compartment | EC | gene rule | PMID
Propanoate:CoA ligase (AMP-forming) irreversible | ATP + proton + Propionate → Propinol adenylate + Diphosphate | cytosol | - | B955_RS16445 | -
Propinol Adenylate:Coa Ligase (AMP-Forming) Ec:6.2.1.17 Ec:6.2.1.1 | Propinol adenylate + Coenzyme A ⇌ AMP + proton + Propanoyl-CoA | cytosol | 6.2.1.17 | B955_RS16445 | -
ATP:(R)-Glycerate 3-Phosphotransferase Ec:2.7.1.31 | ATP + D-glycerate → 3-Phospho-D-glycerate + ADP + proton | cytosol | 2.7.1.31 | B955_RS11710 or B955_RS06825 | -
Isocitrate:NADP+ Oxidoreductase (Decarboxylating) Ec:1.1.1.42 | Isocitrate + Nicotinamide adenine dinucleotide phosphate ⇌ oxalatosuccinate(3-) + proton + Nicotinamide adenine dinucleotide phosphate - reduced | cytosol | 1.1.1.42 | B955_RS16255 | -
Oxalosuccinate:NADP+ Oxidoreductase (Decarboxylating) Ec:1.1.1.42 | oxalatosuccinate(3-) + proton → 2-Oxoglutarate + Carbon dioxide | cytosol | 1.1.1.42 | B955_RS16255 | -

Genes: B955_RS16255, B955_RS16445, B955_RS11710, B955_RS06825

Subsystem: Unassigned